Metabolic pathways - Terriglobus saanensis (part 7 of 7)
KEGG pathway tsa01100
Organism: Terriglobus saanensis (Prokaryotes > Bacteria > Acidobacteriota > Terriglobus)
Projected from a reference pathway through KEGG orthologs, so not all of it need apply to this organism.

Further reactions
GM3 <=> GM2. GM2 + H2O <=> GM3 + N-Acetyl-D-galactosamine (R06004, EC 3.2.1.52). Catalysed by hexosaminidase: AciPR4_0345, AciPR4_1440, AciPR4_1683.
Pectate <=> D-Galacturonate. Pectate + H2O <=> D-Galacturonate + Pectate (R01982, EC 3.2.1.15). Catalysed by polygalacturonase: AciPR4_2758.
4-(4-Deoxy-alpha-D-gluc-4-enuronosyl)-D-galacturonate <=> 5-Dehydro-4-deoxy-D-glucuronate. 4-(4-Deoxy-alpha-D-gluc-4-enuronosyl)-D-galacturonate <=> 2 5-Dehydro-4-deoxy-D-glucuronate (R04382, EC 4.2.2.6). Catalysed by oligogalacturonide lyase: AciPR4_1717.
5-Dehydro-4-deoxy-D-glucuronate <=> (4S)-4,6-Dihydroxy-2,5-dioxohexanoate (R04383, EC 5.3.1.17). Catalysed by 4-deoxy-L-threo-5-hexosulose-uronate ketol-isomerase: AciPR4_1694.
Digalacturonate <=> 4-Deoxy-L-threo-hex-4-enopyranuronate. Digalacturonate <=> 4-Deoxy-L-threo-hex-4-enopyranuronate + D-Galacturonate (R13198, EC 4.2.2.6). Catalysed by oligogalacturonide lyase: AciPR4_1717.
4-Deoxy-L-threo-hex-4-enopyranuronate <=> 5-Dehydro-4-deoxy-D-glucuronate (R13196, EC 4.2.99.25). Catalysed by unsaturated pyranuronate lyase: AciPR4_0260.
Ethanolamine <=> Acetaldehyde. Ethanolamine <=> Acetaldehyde + Ammonia (R00749, EC 4.3.1.7). Catalysed by ethanolamine ammonia-lyase large subunit: AciPR4_0177; ethanolamine ammonia-lyase small subunit: AciPR4_0176.
CDP-diacylglycerol <=> Phosphatidylglycerophosphate. CDP-diacylglycerol + sn-Glycerol 3-phosphate <=> CMP + Phosphatidylglycerophosphate (R01801, EC 2.7.8.5). Catalysed by CDP-diacylglycerol---glycerol-3-phosphate 3-phosphatidyltransferase: AciPR4_1278.
CDP-diacylglycerol + Phosphatidylglycerol <=> Cardiolipin. Phosphatidylglycerol + CDP-diacylglycerol <=> Cardiolipin + CMP (R02030, EC 2.7.8.41). Catalysed by cardiolipin synthase (CMP-forming): AciPR4_0130.
D-Glucose 6-phosphate <=> D-Glucose. ATP + D-Glucose <=> ADP + D-Glucose 6-phosphate (R00299, EC 2.7.1.2). Catalysed by glucokinase: AciPR4_0517, AciPR4_3665.
D-Glucose 6-phosphate <=> D-Fructose 6-phosphate (R00771, EC 5.3.1.9). Catalysed by glucose-6-phosphate isomerase: AciPR4_1748.
D-Glucose 6-phosphate <=> 1D-myo-Inositol 3-phosphate (R07324, EC 5.5.1.4). Catalysed by myo-inositol-1-phosphate synthase: AciPR4_1017.
Lactosylceramide <=> Glucosylceramide. Lactosylceramide + H2O <=> Glucosylceramide + D-Galactose (R03355, EC 3.2.1.23). Catalysed by beta-galactosidase: AciPR4_1526, AciPR4_1552, AciPR4_2659, AciPR4_3454.
Lactosylceramide sulfate <=> Gangliotriaosylceramide-II3 sulfate. Gangliotriaosylceramide-II3 sulfate + H2O <=> Lactosylceramide sulfate + N-Acetyl-D-galactosamine (R12963, EC 3.2.1.52). Catalysed by hexosaminidase: AciPR4_0345, AciPR4_1440, AciPR4_1683.
Glutathione <=> Cys-Gly. Glutathione + H2O <=> Cys-Gly + L-Glutamate (R00494, EC 3.4.19.13). Catalysed by gamma-glutamyltranspeptidase / glutathione hydrolase: AciPR4_0238.
Cys-Gly <=> Glycine + L-Cysteine. Cys-Gly + H2O <=> L-Cysteine + Glycine (R00899, EC 3.4.11.1). Catalysed by leucyl aminopeptidase: AciPR4_1403.
Glutathione <=> (5-L-Glutamyl)-L-amino acid. Glutathione + L-Amino acid <=> Cys-Gly + (5-L-Glutamyl)-L-amino acid (R01262, EC 2.3.2.2). Catalysed by gamma-glutamyltranspeptidase / glutathione hydrolase: AciPR4_0238.
R-S-Glutathione <=> R-S-Cysteinylglycine. R-S-Glutathione + H2O <=> R-S-Cysteinylglycine + L-Glutamate (R03916, EC 2.3.2.2). Catalysed by gamma-glutamyltranspeptidase / glutathione hydrolase: AciPR4_0238.
R-S-Cysteinylglycine <=> S-Substituted L-cysteine. R-S-Cysteinylglycine + H2O <=> S-Substituted L-cysteine + Glycine (R04951, EC 3.4.11.1). Catalysed by leucyl aminopeptidase: AciPR4_1403.
Glutathione disulfide <=> Glutathione. Hydrogen peroxide + 2 Glutathione <=> Glutathione disulfide + 2 H2O (R00274, EC 1.11.1.9). Catalysed by glutathione peroxidase: AciPR4_0040, AciPR4_3909.
L-Fucono-1,5-lactone <=> L-Fuconate. L-Fucono-1,5-lactone + H2O <=> L-Fuconate (R10689, EC 3.1.1.120). Catalysed by L-fucono-1,5-lactonase: AciPR4_1051, AciPR4_2237, AciPR4_2654.
Nitroalkane <=> Nitrite. Ethylnitronate + Oxygen + Reduced FMN <=> Acetaldehyde + Nitrite + FMN + H2O (R00025, EC 1.13.12.16). Catalysed by nitronate monooxygenase: AciPR4_2040, AciPR4_4073.
Peptide <=> L-Proline. Peptide + H2O <=> L-Proline + Peptide (R00135, EC 3.4.11.5). Catalysed by proline iminopeptidase: AciPR4_0927, AciPR4_1367, AciPR4_2275, AciPR4_3666.
4-Hydroxy-2-oxoglutarate <=> Glyoxylate. 4-Hydroxy-2-oxoglutarate <=> Pyruvate + Glyoxylate (R00470, EC 4.1.3.42). Catalysed by 2-dehydro-3-deoxyphosphogluconate aldolase / (4S)-4-hydroxy-2-oxoglutarate aldolase: AciPR4_1696.
L-Asparagine <=> L-Aspartate. L-Asparagine + H2O <=> L-Aspartate + Ammonia (R00485, EC 3.5.1.1). Catalysed by L-asparaginase: AciPR4_0727.
L-Asparagine <=> L-Aspartate. ATP + L-Aspartate + L-Glutamine + H2O <=> AMP + Diphosphate + L-Asparagine + L-Glutamate (R00578, EC 6.3.5.4). Catalysed by asparagine synthase (glutamine-hydrolysing): AciPR4_0196.
ITP <=> IMP. ITP + H2O <=> IMP + Diphosphate (R00720, EC 3.6.1.66). Catalysed by XTP/dITP diphosphohydrolase: AciPR4_1015; nucleoside triphosphate diphosphatase: AciPR4_1410.
ITP <=> IDP. ATP + IDP <=> ADP + ITP (R00722, EC 2.7.4.6). Catalysed by nucleoside-diphosphate kinase: AciPR4_3150.
Ethanol <=> Acetaldehyde. Ethanol + NADP+ <=> Acetaldehyde + NADPH + H+ (R00746, EC 1.1.1.2). Catalysed by alcohol dehydrogenase (NADP+): AciPR4_0028; alcohol dehydrogenase (NADP+): AciPR4_1254, AciPR4_2372.
Ethanol <=> Acetaldehyde. Ethanol + NAD+ <=> Acetaldehyde + NADH + H+ (R00754, EC 1.1.1.1). Catalysed by alcohol dehydrogenase, propanol-preferring: AciPR4_1211.
D-Sorbitol <=> D-Fructose. D-Sorbitol + NAD+ <=> D-Fructose + NADH + H+ (R00875, EC 1.1.1.14). Catalysed by L-iditol 2-dehydrogenase: AciPR4_1062, AciPR4_1854, AciPR4_1985.
Dolichyl phosphate D-mannose <=> GDP-mannose + Dolichyl phosphate. GDP-mannose + Dolichyl phosphate <=> GDP + Dolichyl phosphate D-mannose (R01009, EC 2.4.1.83). Catalysed by dolichol-phosphate mannosyltransferase: AciPR4_1872.
D-Ribose <=> D-Ribose 5-phosphate. ATP + D-Ribose <=> ADP + D-Ribose 5-phosphate (R01051, EC 2.7.1.15). Catalysed by ribokinase: AciPR4_2255.
ADP-ribose <=> D-Ribose 5-phosphate. ADP-ribose + H2O <=> AMP + D-Ribose 5-phosphate (R01054, EC 3.6.1.13, 3.6.1.-). Catalysed by ADP-ribose diphosphatase: AciPR4_2987.
Acyl-[acyl-carrier protein] <=> trans-2,3-Dehydroacyl-[acyl-carrier protein]. Acyl-[acyl-carrier protein] + NADP+ <=> trans-2,3-Dehydroacyl-[acyl-carrier protein] + NADPH + H+ (R01404, EC 1.3.1.10). Catalysed by enoyl-[acyl-carrier protein] reductase I: AciPR4_0933.
1,4-beta-D-Xylan <=> D-Xylose. D-Xylose + 1,4-beta-D-Xylan <=> 1,4-beta-D-Xylan + H2O (R01433, EC 3.2.1.37). Catalysed by xylan 1,4-beta-xylosidase: AciPR4_2661, AciPR4_3835.
D-Xylose <=> D-Xylulose (R01432, EC 5.3.1.5). Catalysed by xylose isomerase: AciPR4_2780.
D-Xylose <=> Xylitol. Xylitol + Oxygen <=> D-Xylose + Hydrogen peroxide (R07152, EC 1.1.3.41). Catalysed by alditol oxidase: AciPR4_3451.
Cob(I)alamin <=> Cobamide coenzyme. ATP + Cob(I)alamin <=> Triphosphate + Cobamide coenzyme (R01492, EC 2.5.1.17). Catalysed by cob(I)alamin adenosyltransferase: AciPR4_4109.
Pyridoxal <=> Pyridoxine. Pyridoxine + NADP+ <=> Pyridoxal + NADPH + H+ (R01708, EC 1.1.1.65). Catalysed by pyridoxine 4-dehydrogenase: AciPR4_0565, AciPR4_0935, AciPR4_1201, AciPR4_3296.
(R)-S-Lactoylglutathione <=> (R)-Lactate. (R)-S-Lactoylglutathione + H2O <=> Glutathione + (R)-Lactate (R01736, EC 3.1.2.6). Catalysed by hydroxyacylglutathione hydrolase: AciPR4_1907.
O-Acetyl-L-homoserine <=> L-Homoserine. Acetyl-CoA + L-Homoserine <=> CoA + O-Acetyl-L-homoserine (R01776, EC 2.3.1.31). Catalysed by homoserine O-acetyltransferase/O-succinyltransferase: AciPR4_1639.
N-Methylhistamine <=> Methylimidazole acetaldehyde. N-Methylhistamine + H2O + Oxygen <=> Methylimidazole acetaldehyde + Ammonia + Hydrogen peroxide (R04674, EC 1.4.3.4). Catalysed by monoamine oxidase: AciPR4_0468, AciPR4_3406, AciPR4_3616, AciPR4_4021.
Mannitol <=> D-Mannitol 1-phosphate. D-Mannitol 1-phosphate + H2O <=> Mannitol + Orthophosphate (R02167, EC 3.1.3.22). Catalysed by mannitol-1-/sugar-/sorbitol-6-phosphatase: AciPR4_0702.
Nicotinamide-beta-riboside <=> Nicotinamide. Nicotinamide-beta-riboside + Orthophosphate <=> Nicotinamide + alpha-D-Ribose 1-phosphate (R02294, EC 2.4.2.1). Catalysed by purine-nucleoside phosphorylase: AciPR4_0648.
Nicotinamide D-ribonucleotide <=> NAD+. NAD+ + H2O <=> AMP + Nicotinamide D-ribonucleotide (R00103, EC 3.6.1.9). Catalysed by nucleoside triphosphate diphosphatase: AciPR4_1410.
Nicotinamide D-ribonucleotide <=> NAD+. ATP + Nicotinamide D-ribonucleotide <=> Diphosphate + NAD+ (R00137, EC 2.7.7.18). Catalysed by nicotinate-nucleotide adenylyltransferase: AciPR4_4096.
L-Rhamnose <=> L-Rhamnulose (R02437, EC 5.3.1.14). Catalysed by L-rhamnose isomerase / sugar isomerase: AciPR4_1467.
L-Rhamnulose <=> L-Rhamnulose 1-phosphate. ATP + L-Rhamnulose <=> ADP + L-Rhamnulose 1-phosphate (R03014, EC 2.7.1.5). Catalysed by rhamnulokinase: AciPR4_1470.
Deoxycytidine <=> Deoxyuridine. Deoxycytidine + H2O <=> Deoxyuridine + Ammonia (R02485, EC 3.5.4.5). Catalysed by cytidine deaminase: AciPR4_0659.
Deoxyuridine <=> dUMP. ATP + Deoxyuridine <=> ADP + dUMP (R02099, EC 2.7.1.21). Catalysed by thymidine kinase: AciPR4_3144.
Deoxyuridine <=> Uracil. Deoxyuridine + Orthophosphate <=> Uracil + 2-Deoxy-D-ribose 1-phosphate (R02484, EC 2.4.2.4, 2.4.2.1). Catalysed by thymidine phosphorylase: AciPR4_0658; purine-nucleoside phosphorylase: AciPR4_0648.
beta-D-Fructose 6-phosphate <=> alpha-D-Glucose 6-phosphate. alpha-D-Glucose 6-phosphate <=> beta-D-Fructose 6-phosphate (R02740, EC 5.3.1.9). Catalysed by glucose-6-phosphate isomerase: AciPR4_1748.
2-Deoxy-D-ribose 5-phosphate <=> D-Glyceraldehyde 3-phosphate. 2-Deoxy-D-ribose 5-phosphate <=> D-Glyceraldehyde 3-phosphate + Acetaldehyde (R01066, EC 4.1.2.4). Catalysed by deoxyribose-phosphate aldolase: AciPR4_1879.
2-Deoxy-D-ribose 5-phosphate <=> Deoxyribose. 2-Deoxy-D-ribose 5-phosphate + ADP <=> Deoxyribose + ATP (R02750, EC 2.7.1.15). Catalysed by ribokinase: AciPR4_2255.
3-Oxoacyl-[acyl-carrier protein] <=> (3R)-3-Hydroxyacyl-[acyl-carrier protein]. (3R)-3-Hydroxyacyl-[acyl-carrier protein] + NADP+ <=> 3-Oxoacyl-[acyl-carrier protein] + NADPH + H+ (R02767, EC 1.1.1.100). Catalysed by 3-oxoacyl-[acyl-carrier protein] reductase: AciPR4_0400, AciPR4_0689, AciPR4_3005, AciPR4_3686, AciPR4_3938, AciPR4_4140.
(3R)-3-Hydroxyacyl-[acyl-carrier protein] <=> trans-2,3-Dehydroacyl-[acyl-carrier protein]. (3R)-3-Hydroxyacyl-[acyl-carrier protein] <=> trans-2,3-Dehydroacyl-[acyl-carrier protein] + H2O (R10208, EC 4.2.1.59). Catalysed by 3-hydroxyacyl-[acyl-carrier-protein] dehydratase: AciPR4_3684.
UDP-N-acetylmuramoyl-L-alanine <=> UDP-N-acetylmuramoyl-L-alanyl-D-glutamate. ATP + UDP-N-acetylmuramoyl-L-alanine + D-Glutamate <=> ADP + Orthophosphate + UDP-N-acetylmuramoyl-L-alanyl-D-glutamate (R02783, EC 6.3.2.9). Catalysed by UDP-N-acetylmuramoylalanine--D-glutamate ligase: AciPR4_0915.
UDP-N-acetylmuramoyl-L-alanyl-gamma-D-glutamyl-L-lysine <=> UDPMurNAc(oyl-L-Ala-D-gamma-Glu-L-Lys-D-Ala-D-Ala). ATP + UDP-N-acetylmuramoyl-L-alanyl-gamma-D-glutamyl-L-lysine + D-Alanyl-D-alanine <=> ADP + Orthophosphate + UDPMurNAc(oyl-L-Ala-D-gamma-Glu-L-Lys-D-Ala-D-Ala) (R04573, EC 6.3.2.10). Catalysed by UDP-N-acetylmuramoyl-tripeptide--D-alanyl-D-alanine ligase: AciPR4_0911.
UDPMurNAc(oyl-L-Ala-D-gamma-Glu-L-Lys-D-Ala-D-Ala) <=> MurAc(oyl-L-Ala-D-gamma-Glu-L-Lys-D-Ala-D-Ala)-diphospho-undecaprenol. UDPMurNAc(oyl-L-Ala-D-gamma-Glu-L-Lys-D-Ala-D-Ala) + di-trans,poly-cis-Undecaprenyl phosphate <=> UMP + MurAc(oyl-L-Ala-D-gamma-Glu-L-Lys-D-Ala-D-Ala)-diphospho-undecaprenol (R05629, EC 2.7.8.13). Catalysed by phospho-N-acetylmuramoyl-pentapeptide-transferase: AciPR4_0914.
MurAc(oyl-L-Ala-D-gamma-Glu-L-Lys-D-Ala-D-Ala)-diphospho-undecaprenol <=> Undecaprenyl-diphospho-N-acetylmuramoyl-(N-acetylglucosamine)-L-alanyl-gamma-D-glutamyl-L-lysyl-D-alanyl-D-alanine. MurAc(oyl-L-Ala-D-gamma-Glu-L-Lys-D-Ala-D-Ala)-diphospho-undecaprenol + UDP-N-acetyl-alpha-D-glucosamine <=> Undecaprenyl-diphospho-N-acetylmuramoyl-(N-acetylglucosamine)-L-alanyl-gamma-D-glutamyl-L-lysyl-D-alanyl-D-alanine + UDP (R05662, EC 2.4.1.227). Catalysed by UDP-N-acetylglucosamine--N-acetylmuramyl-(pentapeptide) pyrophosphoryl-undecaprenol N-acetylglucosamine transferase: AciPR4_0917.
XTP <=> Xanthosine 5'-phosphate. XTP + H2O <=> Xanthosine 5'-phosphate + Diphosphate (R02720, EC 3.6.1.66). Catalysed by XTP/dITP diphosphohydrolase: AciPR4_1015.
5-Hydroxyindoleacetaldehyde <=> Serotonin. Serotonin + H2O + Oxygen <=> 5-Hydroxyindoleacetaldehyde + Ammonia + Hydrogen peroxide (R02908, EC 1.4.3.4). Catalysed by monoamine oxidase: AciPR4_0468, AciPR4_3406, AciPR4_3616, AciPR4_4021.
Pantetheine <=> Pantetheine 4'-phosphate. ATP + Pantetheine <=> ADP + Pantetheine 4'-phosphate (R02971, EC 2.7.1.33). Catalysed by type III pantothenate kinase: AciPR4_0522.
UDP-N-acetylmuramoyl-L-alanine <=> UDP-N-acetylmuramate. ATP + UDP-N-acetylmuramate + L-Alanine <=> ADP + Orthophosphate + UDP-N-acetylmuramoyl-L-alanine (R03193, EC 6.3.2.8). Catalysed by UDP-N-acetylmuramate--alanine ligase: AciPR4_0919.
2-Carboxy-2,5-dihydro-5-oxofuran-2-acetate <=> 2-Oxo-2,3-dihydrofuran-5-acetate. 2-Carboxy-2,5-dihydro-5-oxofuran-2-acetate <=> 2-Oxo-2,3-dihydrofuran-5-acetate + CO2 (R03470, EC 4.1.1.44). Catalysed by 4-carboxymuconolactone decarboxylase: AciPR4_2373.
2',3'-Cyclic AMP <=> 3'-AMP. 2',3'-Cyclic AMP + H2O <=> 3'-AMP (R03537, EC 3.1.4.16). Catalysed by 2',3'-cyclic-nucleotide 2'-phosphodiesterase: AciPR4_2495.
2',3'-Cyclic UMP <=> 3'-UMP. 2',3'-Cyclic UMP + H2O <=> 3'-UMP (R03538, EC 3.1.4.16). Catalysed by 2',3'-cyclic-nucleotide 2'-phosphodiesterase: AciPR4_2495.
Carbamate <=> Carbamoyl phosphate. ATP + Carbamate <=> ADP + Carbamoyl phosphate (R01395, EC 6.3.5.5). Catalysed by carbamoyl-phosphate synthase large subunit: AciPR4_2004; carbamoyl-phosphate synthase small subunit: AciPR4_2005.
D-Allose 6-phosphate <=> D-Allulose 6-phosphate (R09030, EC 5.3.1.6). Catalysed by ribose 5-phosphate isomerase B: AciPR4_0511.
Selenophosphoric acid <=> L-Selenocysteinyl-tRNA(Sec). L-Seryl-tRNA(Sec) + Selenophosphoric acid <=> L-Selenocysteinyl-tRNA(Sec) + Orthophosphate (R08219, EC 2.9.1.1). Catalysed by L-seryl-tRNA(Ser) seleniumtransferase: AciPR4_0826, AciPR4_0828, AciPR4_2977, AciPR4_3140.
5,6-Dihydroxyindole <=> Indole-5,6-quinone. 2 5,6-Dihydroxyindole + Oxygen <=> 2 Indole-5,6-quinone + 2 H2O (R04884, EC 1.14.18.1). Catalysed by tyrosinase: AciPR4_2313, AciPR4_2528.
2-Dehydro-3-deoxy-L-fuconate <=> L-Fuconate. L-Fuconate <=> 2-Dehydro-3-deoxy-L-fuconate + H2O (R03688, EC 4.2.1.68). Catalysed by L-fuconate dehydratase: AciPR4_2122.
Aminoacetone <=> Methylglyoxal. Aminoacetone + H2O + Oxygen <=> Methylglyoxal + Ammonia + Hydrogen peroxide (R02529, EC 1.4.3.21, 1.4.3.4). Catalysed by monoamine oxidase: AciPR4_0468, AciPR4_3406, AciPR4_3616, AciPR4_4021; primary-amine oxidase: AciPR4_0473.
Phylloquinone <=> Phylloquinol. Phylloquinone + NADH + H+ <=> Phylloquinol + NAD+ (R03816, EC 1.6.5.2). Catalysed by NAD(P)H dehydrogenase (quinone): AciPR4_0017.
Glutaminyl-tRNA <=> L-Glutamyl-tRNA(Gln). Glutaminyl-tRNA + L-Glutamate + Orthophosphate + ADP <=> L-Glutamyl-tRNA(Gln) + L-Glutamine + ATP + H2O (R03905, EC 6.3.5.7). Catalysed by aspartyl-tRNA(Asn)/glutamyl-tRNA(Gln) amidotransferase subunit A: AciPR4_0482.
2',3'-Cyclic CMP <=> 3'-CMP. 2',3'-Cyclic CMP + H2O <=> 3'-CMP (R03929, EC 3.1.4.16). Catalysed by 2',3'-cyclic-nucleotide 2'-phosphodiesterase: AciPR4_2495.
Globoside <=> alpha-D-Galactosyl-(1->4)-beta-D-galactosyl-(1->4)-beta-D-glucosyl-(1<->1)-ceramide. alpha-D-Galactosyl-(1->4)-beta-D-galactosyl-(1->4)-beta-D-glucosyl-(1<->1)-ceramide + N-Acetyl-D-galactosamine <=> Globoside + H2O (R04184, EC 3.2.1.52). Catalysed by hexosaminidase: AciPR4_0345, AciPR4_1440, AciPR4_1683.
alpha-D-Galactosyl-(1->4)-beta-D-galactosyl-(1->4)-beta-D-glucosyl-(1<->1)-ceramide <=> Lactosylceramide. alpha-D-Galactosyl-(1->4)-beta-D-galactosyl-(1->4)-beta-D-glucosyl-(1<->1)-ceramide + H2O <=> D-Galactose + Lactosylceramide (R03618, EC 3.2.1.22). Catalysed by alpha-galactosidase: AciPR4_1545, AciPR4_1700, AciPR4_2725, AciPR4_4094.
O-1-Alk-1-enyl-2-acyl-sn-glycero-3-phosphoethanolamine <=> 1-Alkenyl-2-acylglycerol. O-1-Alk-1-enyl-2-acyl-sn-glycero-3-phosphoethanolamine + H2O <=> 1-Alkenyl-2-acylglycerol + Ethanolamine phosphate (R07381, EC 3.1.4.3). Catalysed by phospholipase C: AciPR4_0180.
N-Acetyl-D-galactosaminyl-(N-acetylneuraminyl)-D-galactosyl-D-glucosylceramide <=> GM3. N-Acetyl-D-galactosaminyl-(N-acetylneuraminyl)-D-galactosyl-D-glucosylceramide + H2O <=> GM3 + N-Acetyl-D-galactosamine (R04586, EC 3.2.1.52). Catalysed by hexosaminidase: AciPR4_0345, AciPR4_1440, AciPR4_1683.
5-Hydroxykynurenamine <=> 4,6-Dihydroxyquinoline. 5-Hydroxykynurenamine + H2O + Oxygen <=> 4,6-Dihydroxyquinoline + Ammonia + Hydrogen peroxide + H2O (R04908, EC 1.4.3.4). Catalysed by monoamine oxidase: AciPR4_0468, AciPR4_3406, AciPR4_3616, AciPR4_4021.
Se-Methyl-L-selenocysteine <=> Methaneselenol. Se-Methyl-L-selenocysteine + H2O <=> Pyruvate + Ammonia + Methaneselenol (R09366, EC 4.4.1.1). Catalysed by cystathionine gamma-lyase: AciPR4_2446.
L-Selenocystathionine <=> Selenohomocysteine. L-Selenocystathionine + H2O <=> Selenohomocysteine + Ammonia + Pyruvate (R04941, EC 4.4.1.13). Catalysed by cysteine-S-conjugate beta-lyase: AciPR4_0744.
Selenohomocysteine <=> L-Selenomethionine. Selenohomocysteine + 5-Methyltetrahydropteroyltri-L-glutamate <=> L-Selenomethionine + Tetrahydropteroyltri-L-glutamate (R09365, EC 2.1.1.13, 2.1.1.14). Catalysed by 5-methyltetrahydrofolate--homocysteine methyltransferase: AciPR4_2089, AciPR4_2090; 5-methyltetrahydropteroyltriglutamate--homocysteine methyltransferase: AciPR4_1375; methionine synthase / methylenetetrahydrofolate reductase (NADH): AciPR4_1320.
L-Selenomethionine <=> Methaneselenol. L-Selenomethionine + H2O <=> Methaneselenol + Ammonia + 2-Oxobutanoate (R04770, EC 4.4.1.1). Catalysed by cystathionine gamma-lyase: AciPR4_2446.
L-Selenomethionine <=> Selenomethionyl-tRNA(Met). ATP + L-Selenomethionine + tRNA(Met) <=> AMP + Diphosphate + Selenomethionyl-tRNA(Met) (R04773, EC 6.1.1.10). Catalysed by methionyl-tRNA synthetase: AciPR4_1328.
D-Urobilinogen <=> Bilirubin beta-diglucuronide. Bilirubin beta-diglucuronide + 2 H2O + 3 Reduced acceptor <=> D-Urobilinogen + 2 D-Glucuronate + 3 Acceptor (R04979, EC 3.2.1.31). Catalysed by beta-glucuronidase: AciPR4_3511.
GA2 <=> Lactosylceramide. GA2 + H2O <=> Lactosylceramide + N-Acetyl-D-galactosamine (R03492, EC 3.2.1.52). Catalysed by hexosaminidase: AciPR4_0345, AciPR4_1440, AciPR4_1683.
2',3'-Cyclic GMP <=> Guanosine 3'-phosphate. 2',3'-Cyclic GMP + H2O <=> Guanosine 3'-phosphate (R05135, EC 3.1.4.16). Catalysed by 2',3'-cyclic-nucleotide 2'-phosphodiesterase: AciPR4_2495.
Ethanol <=> Acetaldehyde. Ethanol + 2 Ferricytochrome c <=> 2 Ferrocytochrome c + Acetaldehyde + 2 H+ (R05198, EC 1.1.2.8). Catalysed by alcohol dehydrogenase (cytochrome c): AciPR4_0226, AciPR4_0416, AciPR4_2733.
trans-3-Chloroallyl aldehyde <=> trans-3-Chloro-2-propene-1-ol. trans-3-Chloro-2-propene-1-ol + NAD+ <=> trans-3-Chloroallyl aldehyde + NADH + H+ (R05233, EC 1.1.1.1). Catalysed by alcohol dehydrogenase, propanol-preferring: AciPR4_1211.
cis-3-Chloroallyl aldehyde <=> cis-3-Chloro-2-propene-1-ol. cis-3-Chloro-2-propene-1-ol + NAD+ <=> cis-3-Chloroallyl aldehyde + NADH + H+ (R05234, EC 1.1.1.1). Catalysed by alcohol dehydrogenase, propanol-preferring: AciPR4_1211.
Chloroacetaldehyde <=> 2-Chloroethanol. 2-Chloroethanol + 2 Ferricytochrome c <=> Chloroacetaldehyde + 2 Ferrocytochrome c + 2 H+ (R05285, EC 1.1.2.8). Catalysed by alcohol dehydrogenase (cytochrome c): AciPR4_0226, AciPR4_0416, AciPR4_2733.
cis-2-Chloro-4-carboxymethylenebut-2-en-1,4-olide <=> 2-Chloromaleylacetate. cis-2-Chloro-4-carboxymethylenebut-2-en-1,4-olide + H2O <=> 2-Chloromaleylacetate (R05511, EC 3.1.1.45). Catalysed by carboxymethylenebutenolidase: AciPR4_1850.
4-Chlorocatechol <=> 5-Chloro-2-hydroxymuconic semialdehyde. 4-Chlorocatechol + Oxygen <=> 5-Chloro-2-hydroxymuconic semialdehyde (R05406, EC 1.13.11.2). Catalysed by catechol 2,3-dioxygenase: AciPR4_1513.
L-Allothreonine <=> Glycine. L-Allothreonine <=> Glycine + Acetaldehyde (R06171, EC 4.1.2.48). Catalysed by threonine aldolase: AciPR4_1646, AciPR4_2203.
4-Fluoromuconolactone <=> 2-Maleylacetate. 4-Fluoromuconolactone + H2O <=> 2-Maleylacetate + Hydrofluoric acid (R08121, EC 3.1.1.45). Catalysed by carboxymethylenebutenolidase: AciPR4_1850.
Linamarin <=> Acetone cyanohydrin. Linamarin + H2O <=> Acetone cyanohydrin + beta-D-Glucose (R10040, EC 3.2.1.21). Catalysed by beta-glucosidase: AciPR4_0342, AciPR4_0408, AciPR4_0818; beta-glucosidase: AciPR4_3455.
L-Allothreonine <=> L-2-Amino-3-oxobutanoic acid. L-Allothreonine + NADP+ <=> L-2-Amino-3-oxobutanoic acid + NADPH + H+ (R10851, EC 1.1.1.381). Catalysed by 3-hydroxy acid dehydrogenase / malonic semialdehyde reductase: AciPR4_0838.
(S)-2-Aminobutanoate <=> 2-Oxobutanoate. (S)-2-Aminobutanoate + 2-Oxoglutarate <=> 2-Oxobutanoate + L-Glutamate (R10991, EC 2.6.1.42). Catalysed by branched-chain amino acid aminotransferase: AciPR4_3164.
Acyl-[acyl-carrier protein] <=> Acyl phosphate. Acyl-[acyl-carrier protein] + Orthophosphate <=> Acyl phosphate + Acyl-carrier protein (R12240, EC 2.3.1.274). Catalysed by phosphate acyltransferase: AciPR4_0321.
Daidzin <=> Daidzein. Daidzin + H2O <=> Daidzein + beta-D-Glucose (R13051, EC 3.2.1.21). Catalysed by beta-glucosidase: AciPR4_0342, AciPR4_0408, AciPR4_0818; beta-glucosidase: AciPR4_3455.
beta-L-Fucopyranose <=> L-Fucono-1,5-lactone. beta-L-Fucopyranose + NADP+ <=> L-Fucono-1,5-lactone + NADPH + H+ (R13105, EC 1.1.1.435). Catalysed by L-fucose dehydrogenase: AciPR4_1795.
Acyl-[acyl-carrier protein] + Malonyl-[acyl-carrier protein] <=> 3-Oxoacyl-[acyl-carrier protein] + CO2 + Acyl-carrier protein (R02768, EC 2.3.1.179). Catalysed by 3-oxoacyl-[acyl-carrier-protein] synthase II: AciPR4_0288, AciPR4_2110.

Other genes on the map
AciPR4_0417: cytochrome c class I [K00406]
AciPR4_1216: Cytochrome b/b6 domain protein [K00412]
AciPR4_1740: Cytochrome b/b6 domain protein [K00412]
AciPR4_3266: H+transporting two-sector ATPase B/B' subunit [K02109]
AciPR4_3267: H+transporting two-sector ATPase B/B' subunit [K02109]
AciPR4_3264: ATP synthase F1, alpha subunit [K02111; EC 7.1.2.2, 7.2.2.1]
AciPR4_3261: ATP synthase F1, beta subunit [K02112; EC 7.1.2.2, 7.2.2.1]
AciPR4_3265: ATP synthase F1, delta subunit [K02113]
AciPR4_3260: ATP synthase F1, epsilon subunit [K02114]
AciPR4_3262: ATP synthase F1, gamma subunit [K02115]
AciPR4_0757: cytochrome c oxidase subunit I [K02274; EC 7.1.1.9]
AciPR4_1384: cytochrome c oxidase, subunit I [K02274; EC 7.1.1.9]
AciPR4_1735: cytochrome c oxidase, subunit I [K02274; EC 7.1.1.9]
AciPR4_1977: cytochrome c oxidase subunit I [K02274; EC 7.1.1.9]
AciPR4_4039: cytochrome c oxidase, subunit I [K02274; EC 7.1.1.9]
AciPR4_1734: cytochrome c oxidase, subunit II [K02275; EC 7.1.1.9]
AciPR4_1976: cytochrome c oxidase subunit II [K02275; EC 7.1.1.9]
AciPR4_2603: cytochrome c oxidase subunit II [K02275; EC 7.1.1.9]
AciPR4_4040: cytochrome c oxidase, subunit II [K02275; EC 7.1.1.9]
AciPR4_1978: cytochrome c oxidase subunit III [K02276; EC 7.1.1.9]
AciPR4_4038: cytochrome c oxidase subunit III [K02276; EC 7.1.1.9]
AciPR4_4037: caa(3)-type oxidase, subunit IV [K02277; EC 7.1.1.9]
AciPR4_2730: Glucosamine-6-phosphate deaminase [K02564; EC 3.5.99.6]
AciPR4_2743: glucosamine/galactosamine-6-phosphate isomerase [K02564; EC 3.5.99.6]
AciPR4_3802: glycosyl transferase family 9 [K02841; EC 2.4.99.23]
AciPR4_3373: glycosyl transferase family 51 [K03814; EC 2.4.99.28]
AciPR4_3167: FAD-dependent pyridine nucleotide-disulfide oxidoreductase [K03885; EC 1.6.5.9]
AciPR4_1215: Rieske (2Fe-2S) iron-sulfur domain protein [K03886; EC 7.1.1.8]
AciPR4_0663: penicillin-binding protein, 1A family [K05365; EC 2.4.99.28, 3.4.16.4]
AciPR4_0705: penicillin-binding protein, 1A family [K05366; EC 2.4.99.28, 3.4.16.4]
AciPR4_0883: penicillin-binding protein 2 [K05515; EC 3.4.16.4]
AciPR4_0924: penicillin-binding protein transpeptidase [K05515; EC 3.4.16.4]
AciPR4_3974: D-alanyl-D-alanine carboxypeptidase/D-alanyl-D-alanine-endopeptidase [K07259; EC 3.4.16.4, 3.4.21.-]
AciPR4_1585: hypothetical protein [K08738]
AciPR4_3870: cytochrome c class I [K08738]
AciPR4_1214: cytochrome c class I [K08906]
AciPR4_3647: phytoene desaturase [K10210; EC 1.14.99.44]
AciPR4_0805: protein of unknown function DUF718 [K29028; EC 5.1.3.29]
AciPR4_2655: protein of unknown function DUF718 [K29028; EC 5.1.3.29]

Modules complete in this genome
Valine/isoleucine biosynthesis, pyruvate => valine / 2-oxobutanoate => isoleucine (M00019)
Shikimate pathway, phosphoenolpyruvate + erythrose-4P => chorismate (M00022)
Ornithine biosynthesis, glutamate => ornithine (M00028)
De novo purine biosynthesis, PRPP + glutamine => IMP (M00048)
Adenine ribonucleotide biosynthesis, IMP => ADP,ATP (M00049)
Guanine ribonucleotide biosynthesis, IMP => GDP,GTP (M00050)
Pyrimidine ribonucleotide biosynthesis, UMP => UDP/UTP,CDP/CTP (M00052)
Deoxyribonucleotide biosynthesis, ADP/GDP/CDP/UDP => dATP/dGTP/dCTP/dUTP (M00053)
beta-Oxidation, acyl-CoA synthesis (M00086)
CMP-KDO biosynthesis, ribulose-5P => CMP-KDO (M00063)
ADP-LDmanHep biosynthesis, sedoheptulose-7P => ADP-LDmanHep (M00064)
NADH:quinone oxidoreductase, prokaryotes (M00144)
Citrate cycle, first carbon oxidation, oxaloacetate => 2-oxoglutarate (M00010)
Glycolysis, core module involving three-carbon compounds (M00002)
Pentose phosphate pathway (Pentose phosphate cycle) (M00004)
PRPP biosynthesis, ribose-5P => PRPP (M00005)
Pentose phosphate pathway, oxidative phase, glucose-6P => ribulose-5P (M00006)
Pantothenate biosynthesis, valine/L-aspartate => pantothenate (M00119)
Pentose phosphate pathway, non-oxidative phase, fructose-6P => ribose-5P (M00007)
Threonine biosynthesis, aspartate => homoserine => threonine (M00018)
Coenzyme A biosynthesis, pantothenate => CoA (M00120)
Lycopene biosynthesis, geranylgeranyl-PP => lycopene (M00097)
Cytochrome c oxidase, prokaryotes (M00155)
UDP-Glc biosynthesis, Glc => UDP-Glc (M00549)
Glycine cleavage system (M00621)
Galactose degradation, Leloir pathway, galactose => alpha-D-glucose-1P (M00632)
UDP-Gal biosynthesis, Gal => UDP-Gal (M00554)
Trehalose biosynthesis, D-glucose-1P => trehalose (M00565)
Isoleucine biosynthesis, threonine => 2-oxobutanoate => isoleucine (M00570)
F-type ATPase, prokaryotes and chloroplasts (M00157)
Leucine biosynthesis, 2-oxoisovalerate => 2-oxoisocaproate (M00432)
Fatty acid biosynthesis, initiation (M00082)
Fatty acid biosynthesis, elongation (M00083)
Pyruvate oxidation, pyruvate => acetyl-CoA (M00307)
Phosphatidylethanolamine (PE) biosynthesis, PA => PS => PE (M00093)
Arginine biosynthesis, ornithine => arginine (M00844)
dTDP-L-Rha biosynthesis, Glc-1P => dTDP-L-Rha (M00793)
Glycogen biosynthesis, glucose-1P => glycogen/starch (M00854)
Lipoic acid biosynthesis, plants and bacteria, octanoyl-ACP => dihydrolipoyl-E2/H (M00881)
Proline degradation, proline => glutamate (M00970)
Proline metabolism (M00972)
UDP-GlcNAc biosynthesis, prokaryotes, Fru-6P => UDP-GlcNAc (M00909)
Pyridoxal phosphate biosynthesis, R5P + glyceraldehyde-3P + glutamine => pyridoxal-P (M00916)
UDP-MurNAc biosynthesis, Fru-6P => UDP-MurNAc (M00995)
GDP-L-Fuc biosynthesis, GDP-Man => GDP-L-Fuc (M01016)
PreQ1 biosynthesis, GTP => 7-Aminomethyl-7-deazaguanine (M00988)
UDP-Galf biosynthesis, UDP-Glc => UDP-Galf (M01004)
GDP-D-Rha biosynthesis, GDP-Man => GDP-D-Rha (M01018)

Related pathways
Glycolysis / Gluconeogenesis; Citrate cycle (TCA cycle); Pentose phosphate pathway; Pentose and glucuronate interconversions; Fructose and mannose metabolism; Galactose metabolism; Ascorbate and aldarate metabolism; Fatty acid biosynthesis; Fatty acid degradation; Ubiquinone and other terpenoid-quinone biosynthesis; Oxidative phosphorylation; Arginine biosynthesis; Purine metabolism; Pyrimidine metabolism; Alanine, aspartate and glutamate metabolism; Glycine, serine and threonine metabolism; Monobactam biosynthesis; Cysteine and methionine metabolism; Valine, leucine and isoleucine degradation; Valine, leucine and isoleucine biosynthesis; Lysine biosynthesis; Lysine degradation; Penicillin and cephalosporin biosynthesis; Arginine and proline metabolism; Histidine metabolism; Tyrosine metabolism; Phenylalanine metabolism; Chlorocyclohexane and chlorobenzene degradation; Benzoate degradation; Fluorobenzoate degradation; Tryptophan metabolism; Phenylalanine, tyrosine and tryptophan biosynthesis; Novobiocin biosynthesis; Phenazine biosynthesis; beta-Alanine metabolism; Taurine and hypotaurine metabolism; Selenocompound metabolism; Cyanoamino acid metabolism; D-Amino acid metabolism; Glutathione metabolism; Starch and sucrose metabolism; Other glycan degradation; Amino sugar and nucleotide sugar metabolism; Streptomycin biosynthesis; Polyketide sugar unit biosynthesis; Acarbose and validamycin biosynthesis; Lipopolysaccharide biosynthesis; O-Antigen nucleotide sugar biosynthesis; Exopolysaccharide biosynthesis; Peptidoglycan biosynthesis; Teichoic acid biosynthesis; Glycerolipid metabolism; Inositol phosphate metabolism; Glycerophospholipid metabolism; Sphingolipid metabolism; Pyruvate metabolism; Xylene degradation; Toluene degradation; Chloroalkane and chloroalkene degradation; Naphthalene degradation; Aminobenzoate degradation; Glyoxylate and dicarboxylate metabolism; Nitrotoluene degradation; Propanoate metabolism; Styrene degradation; Butanoate metabolism; C5-Branched dibasic acid metabolism; One carbon pool by folate; Methane metabolism; Thiamine metabolism; Riboflavin metabolism; Vitamin B6 metabolism; Nicotinate and nicotinamide metabolism; Pantothenate and CoA biosynthesis; Biotin metabolism; Lipoic acid metabolism; Folate biosynthesis; Porphyrin metabolism; Terpenoid backbone biosynthesis; Limonene degradation; Carotenoid biosynthesis; Sesquiterpenoid and triterpenoid biosynthesis; Nitrogen metabolism; Sulfur metabolism; Caprolactam degradation; Degradation of flavonoids; Biosynthesis of various plant secondary metabolites
